One subsystem of 1841133.4 (emmamglass/bacterialvaginosis_interactions), a genome-scale metabolic model of Gardnerella sp. 26-12: 3 reactions and 2 genes.
The model file names no subsystems; reactions are grouped by the subsystem or pathway that their identifiers have in BiGG, VMH, KEGG or MetaCyc, so a group may be only a fragment of its pathway.
Gene identifiers with a prefix, such as now:GBF35_11770, appear to be sequence matches in KEGG and can belong to other species.

- H2O + (R)-Prunasin <=> Mandelonitrile + ALPHA-D-GLUCOSE in the cytosol. (R)-Prunasin beta-D-glucohydrolase (EC 3.2.1.118), encoded by now:GBF35_11770 or noa:BKM31_32915.
- (R)-Prunasin + ALPHA-D-GLUCOSE <=> (R)-Amygdalin + H2O in the cytosol. amygdalin beta-glucosidase (EC 3.2.1.117), encoded by now:GBF35_11770 or noa:BKM31_32915.
- UDP-glucose + (R)-Prunasin <=> UDP + (R)-Amygdalin in the cytosol. rxn40387_c, no gene assigned.

Subsystem: Cyanoamino acid metabolism